One subsystem of 1717.498 (emmamglass/PATHGENN), a genome-scale metabolic model of Corynebacterium diphtheriae: 8 reactions and 17 genes.
The model file names no subsystems; reactions are grouped by the subsystem or pathway that their identifiers have in BiGG, VMH, KEGG or MetaCyc, so a group may be only a fragment of its pathway.
The model names genes by KEGG entries, such as cgm:cgp_1676. These are probably homologs, not this organism's own genes.

reaction | equation | compartment | EC | gene rule | PMID
Triacylglycerol acylhydrolase | Triglyceride + H2O <-> 1,2-Diacyl-sn-glycerol + Fatty acid + H+ | cytosol | 3.1.1.3 | cgm:cgp_1676 or cdz:CD31A_0125 or cuj:CUL131002_1848 | -
Acyl-Coa:1,2-Diacyl-Sn-Glycerol O-Acyltransferase | CoA + Triglyceride <-> 1,2-Diacyl-sn-glycerol + Acyl-CoA | cytosol | 2.3.1.20 | cdp:CD241_2083 or cted:CTEST_01425 or caqu:CAQU_11905 or cmv:CMUST_11795 or goq:ACH46_01160 | -
ATP:1,2-diacylglycerol 3-phosphotransferase | 1,2-Diacyl-sn-glycerol + ATP <-> 1,2-diacyl-sn-glycerol 3-phosphate + ADP + H+ | cytosol | 2.7.1.107 | bcn:Bcen_1660 or mgry:MSR1_35020 | -
Diacylglycerol Acylhydrolase | H2O + 1,2-Diacyl-sn-glycerol <-> Carboxylic acid + H+ + Glyceride | cytosol | 3.1.1.3, 3.1.1.79 | cgm:cgp_1676 or cdz:CD31A_0125 or cuj:CUL131002_1848 | -
Monoacylglycerol Acylhydrolase | Glyceride + H2O <-> Glycerol + Carboxylic acid + H+ | cytosol | 3.1.1.23, 3.1.1.79 | ddh:Desde_0378 or dch:SY84_03105 | -
Glycerol:Nad+ 2-Oxidoreductase | NAD + Glycerol <-> NADH + H+ + Glycerone | cytosol | 1.1.1.6 | cds:CDC7B_1852 | -
ATP:glycerol 3-phosphotransferase | ATP + Glycerol <-> ADP + H+ + Glycerol-3-phosphate | cytosol | 2.7.1.30 | cdi:DIP2235 | -
Sn-Glycerol-3-Phosphate Phosphohydrolase | Glycerol-3-phosphate + H2O -> Glycerol + Phosphate | cytosol | 3.1.3.21 | gom:D7316_01316 or cdd:CDCE8392_1080 or vpn:A21D_00453 | -

Genes: ddh:Desde_0378, dch:SY84_03105, bcn:Bcen_1660, mgry:MSR1_35020, cgm:cgp_1676, cdz:CD31A_0125, cuj:CUL131002_1848, gom:D7316_01316, cdd:CDCE8392_1080, vpn:A21D_00453, cdp:CD241_2083, cted:CTEST_01425, caqu:CAQU_11905, cmv:CMUST_11795, goq:ACH46_01160, cds:CDC7B_1852, cdi:DIP2235

Subsystem: Glycerolipid metabolism